# Metabolic pathways - Streptococcus agalactiae 2-22 (serotype Ib) (part 2 of 4)
KEGG pathway sagl01100
Organism: Streptococcus agalactiae 2-22 (serotype Ib) (Prokaryotes > Bacteria > Bacilli > Streptococcus)
Projected from a reference pathway through KEGG orthologs, so not all of it need apply to this organism.

## dTDP-L-Rha biosynthesis, Glc-1P => dTDP-L-Rha (module M00793, complete in this genome)
(1) D-Glucose 1-phosphate <=> dTDP-glucose. dTTP + D-Glucose 1-phosphate <=> Diphosphate + dTDP-glucose (R02328, EC 2.7.7.24). Catalysed by glucose-1-phosphate thymidylyltransferase: rfbA (GBS222_1029).
(2) dTDP-glucose <=> dTDP-4-oxo-6-deoxy-D-glucose. dTDP-glucose <=> dTDP-4-oxo-6-deoxy-D-glucose + H2O (R06513, EC 4.2.1.46). Catalysed by dTDP-glucose 4,6-dehydratase: rfbB (GBS222_1027).
(3) dTDP-4-oxo-6-deoxy-D-glucose <=> dTDP-4-dehydro-beta-L-rhamnose (R06514, EC 5.1.3.13). Catalysed by dTDP-4-dehydrorhamnose 3,5-epimerase: rmlC (GBS222_1028).
(4) dTDP-4-dehydro-beta-L-rhamnose <=> dTDP-L-rhamnose. dTDP-L-rhamnose + NADP+ <=> dTDP-4-dehydro-beta-L-rhamnose + NADPH + H+ (R02777, EC 1.1.1.133). Catalysed by dTDP-4-dehydrorhamnose reductase: rfbD (GBS222_1174).

## Glycogen biosynthesis, glucose-1P => glycogen/starch (module M00854, complete in this genome)
(1) D-Glucose 1-phosphate <=> UDP-glucose. UTP + D-Glucose 1-phosphate <=> Diphosphate + UDP-glucose (R00289, EC 2.7.7.9). Catalysed by UTP--glucose-1-phosphate uridylyltransferase: galU (GBS222_0160).
(2) UDP-glucose <=> Amylose. Reaction R00292. No gene is listed for this step.
(3) From the substrate of step 1: D-Glucose 1-phosphate <=> ADP-glucose. ATP + D-Glucose 1-phosphate <=> Diphosphate + ADP-glucose (R00948, EC 2.7.7.27). Catalysed by glucose-1-phosphate adenylyltransferase: glgC (GBS222_0725).
(4) ADP-glucose <=> Amylose. ADP-glucose + Amylose <=> ADP + Amylose (R02421, EC 2.4.1.21). Catalysed by starch synthase: glgA (GBS222_0727).
(5) Amylose <=> Starch (R02110, EC 2.4.1.18). Catalysed by 1,4-alpha-glucan branching enzyme: glgB (GBS222_0724).

## Thiamine salvage pathway, HMP/HET => TMP (module M00899, complete in this genome)
(1) 5-(2-Hydroxyethyl)-4-methylthiazole <=> 4-Methyl-5-(2-phosphooxyethyl)thiazole. ATP + 5-(2-Hydroxyethyl)-4-methylthiazole <=> ADP + 4-Methyl-5-(2-phosphooxyethyl)thiazole (R04448, EC 2.7.1.50). Catalysed by hydroxyethylthiazole kinase: thiM (GBS222_0712).
(2) New starting compound: 4-Amino-5-hydroxymethyl-2-methylpyrimidine <=> 4-Amino-2-methyl-5-(phosphooxymethyl)pyrimidine. ATP + 4-Amino-5-hydroxymethyl-2-methylpyrimidine <=> ADP + 4-Amino-2-methyl-5-(phosphooxymethyl)pyrimidine (R03471, EC 2.7.1.49). Catalysed by hydroxymethylpyrimidine/phosphomethylpyrimidine kinase: thiD (GBS222_0711).
(3) 4-Amino-2-methyl-5-(phosphooxymethyl)pyrimidine <=> 4-Amino-5-hydroxymethyl-2-methylpyrimidine diphosphate. ATP + 4-Amino-2-methyl-5-(phosphooxymethyl)pyrimidine <=> ADP + 4-Amino-5-hydroxymethyl-2-methylpyrimidine diphosphate (R04509, EC 2.7.4.7). Catalysed by hydroxymethylpyrimidine/phosphomethylpyrimidine kinase: thiD.
(4) 4-Amino-5-hydroxymethyl-2-methylpyrimidine diphosphate + 4-Methyl-5-(2-phosphooxyethyl)thiazole <=> Thiamin monophosphate. 4-Amino-5-hydroxymethyl-2-methylpyrimidine diphosphate + 4-Methyl-5-(2-phosphooxyethyl)thiazole <=> Diphosphate + Thiamin monophosphate (R03223, EC 2.5.1.3). Catalysed by thiamine-phosphate pyrophosphorylase: thiE (GBS222_0713).

## Serine biosynthesis, glycerate-3P => serine (module M00020, complete in this genome)
(1) 3-Phospho-D-glycerate <=> 3-Phosphonooxypyruvate. 3-Phospho-D-glycerate + NAD+ <=> 3-Phosphonooxypyruvate + NADH + H+ (R01513, EC 1.1.1.95). Catalysed by D-3-phosphoglycerate dehydrogenase / 2-oxoglutarate reductase: GBS222_1300.
(2) 3-Phosphonooxypyruvate <=> O-Phospho-L-serine. O-Phospho-L-serine + 2-Oxoglutarate <=> 3-Phosphonooxypyruvate + L-Glutamate (R04173, EC 2.6.1.52). Catalysed by phosphoserine aminotransferase: GBS222_1302.
(3) O-Phospho-L-serine <=> L-Serine. O-Phospho-L-serine + H2O <=> L-Serine + Orthophosphate (R00582, EC 3.1.3.3). Catalysed by phosphoserine phosphatase: serB (GBS222_0523).

## C10-C20 isoprenoid biosynthesis, bacteria (module M00364, complete in this genome)
(1) Dimethylallyl diphosphate + Isopentenyl diphosphate <=> Geranyl diphosphate. Dimethylallyl diphosphate + Isopentenyl diphosphate <=> Diphosphate + Geranyl diphosphate (R01658, EC 2.5.1.1). Catalysed by geranylgeranyl diphosphate synthase, type II: GBS222_0475.
(2) Geranyl diphosphate + Isopentenyl diphosphate <=> trans,trans-Farnesyl diphosphate. Geranyl diphosphate + Isopentenyl diphosphate <=> Diphosphate + trans,trans-Farnesyl diphosphate (R02003, EC 2.5.1.10). Catalysed by geranylgeranyl diphosphate synthase, type II: GBS222_0475.
(3) trans,trans-Farnesyl diphosphate + Isopentenyl diphosphate <=> Geranylgeranyl diphosphate. trans,trans-Farnesyl diphosphate + Isopentenyl diphosphate <=> Diphosphate + Geranylgeranyl diphosphate (R02061, EC 2.5.1.29). Catalysed by geranylgeranyl diphosphate synthase, type II: GBS222_0475.

## Proline biosynthesis, glutamate => proline (module M00015, complete in this genome)
(1) L-Glutamate <=> L-Glutamyl 5-phosphate. ATP + L-Glutamate <=> ADP + L-Glutamyl 5-phosphate (R00239, EC 2.7.2.11). Catalysed by glutamate 5-kinase: proB (GBS222_0045).
(2) L-Glutamyl 5-phosphate <=> L-Glutamate 5-semialdehyde. L-Glutamate 5-semialdehyde + Orthophosphate + NADP+ <=> L-Glutamyl 5-phosphate + NADPH + H+ (R03313, EC 1.2.1.41). Catalysed by glutamate-5-semialdehyde dehydrogenase: proA (GBS222_0046).
(3) L-Glutamate 5-semialdehyde <=> (S)-1-Pyrroline-5-carboxylate. L-Glutamate 5-semialdehyde <=> (S)-1-Pyrroline-5-carboxylate + H2O (R03314). Non-enzymatic.
(4) (S)-1-Pyrroline-5-carboxylate <=> L-Proline. L-Proline + NADP+ <=> (S)-1-Pyrroline-5-carboxylate + NADPH + H+ (R01251, EC 1.5.1.2). Catalysed by pyrroline-5-carboxylate reductase: proC (GBS222_0321).

## Arginine biosynthesis, ornithine => arginine (module M00844, complete in this genome)
(1) Carbamoyl phosphate + L-Ornithine <=> L-Citrulline. Carbamoyl phosphate + L-Ornithine <=> Orthophosphate + L-Citrulline (R01398, EC 2.1.3.3). Catalysed by ornithine carbamoyltransferase: argF (GBS222_1718), argF (GBS222_1757).
(2) L-Citrulline + L-Aspartate <=> N-(L-Arginino)succinate. ATP + L-Citrulline + L-Aspartate <=> AMP + Diphosphate + N-(L-Arginino)succinate (R01954, EC 6.3.4.5). Catalysed by argininosuccinate synthase: argG (GBS222_0275).
(3) N-(L-Arginino)succinate <=> L-Arginine + Fumarate. N-(L-Arginino)succinate <=> Fumarate + L-Arginine (R01086, EC 4.3.2.1). Catalysed by argininosuccinate lyase: argH (GBS222_0276).

## CMP-Neu5Ac biosynthesis, bacteria, UDP-GlcNAc => CMP-Neu5Ac (module M00922, complete in this genome)
(1) UDP-N-acetyl-alpha-D-glucosamine <=> N-Acetyl-D-mannosamine. UDP-N-acetyl-alpha-D-glucosamine + H2O <=> N-Acetyl-D-mannosamine + UDP (R00414, EC 3.2.1.183). Catalysed by UDP-N-acetylglucosamine 2-epimerase (hydrolysing): neuC (GBS222_0992).
(2) N-Acetyl-D-mannosamine <=> N-Acetylneuraminate. N-Acetylneuraminate + Orthophosphate <=> N-Acetyl-D-mannosamine + Phosphoenolpyruvate + H2O (R01804, EC 2.5.1.56). Catalysed by N-acetylneuraminate synthase: neuB (GBS222_0993).
(3) N-Acetylneuraminate <=> CMP-N-acetylneuraminate. CTP + N-Acetylneuraminate <=> Diphosphate + CMP-N-acetylneuraminate (R01117, EC 2.7.7.43). Catalysed by N-acylneuraminate cytidylyltransferase: neuA (GBS222_0990).

## Glycogen degradation, glycogen => glucose-6P (module M00855, complete in this genome)
(1) Starch <=> D-Glucose 1-phosphate. Starch + Orthophosphate <=> Amylose + D-Glucose 1-phosphate (R02111, EC 2.4.1.1). Catalysed by glycogen phosphorylase: glgP (GBS222_1187); 4-alpha-glucanotransferase: malQ (GBS222_1188); pullulanase: pulA (GBS222_0723).
(2) D-Glucose 1-phosphate <=> D-Glucose 6-phosphate (R08639, EC 5.4.2.2). Catalysed by phosphoglucomutase: GBS222_0470, GBS222_0892.

## Tetrahydrofolate biosynthesis, GTP => THF (module M00126, partly present)
(1) GTP <=> Formamidopyrimidine nucleoside triphosphate. GTP + H2O <=> Formamidopyrimidine nucleoside triphosphate (R00428, EC 3.5.4.16). Catalysed by GTP cyclohydrolase IA: folE (GBS222_0947).
(2) Formamidopyrimidine nucleoside triphosphate <=> 2,5-Diaminopyrimidine nucleoside triphosphate. Formamidopyrimidine nucleoside triphosphate + H2O <=> 2,5-Diaminopyrimidine nucleoside triphosphate + Formate (R05046, EC 3.5.4.16). Catalysed by GTP cyclohydrolase IA: folE.
(3) 2,5-Diaminopyrimidine nucleoside triphosphate <=> 2,5-Diamino-6-(5'-triphosphoryl-3',4'-trihydroxy-2'-oxopentyl)-amino-4-oxopyrimidine (R05048, EC 3.5.4.16). Catalysed by GTP cyclohydrolase IA: folE.
(4) 2,5-Diamino-6-(5'-triphosphoryl-3',4'-trihydroxy-2'-oxopentyl)-amino-4-oxopyrimidine <=> 7,8-Dihydroneopterin 3'-triphosphate. 7,8-Dihydroneopterin 3'-triphosphate + H2O <=> 2,5-Diamino-6-(5'-triphosphoryl-3',4'-trihydroxy-2'-oxopentyl)-amino-4-oxopyrimidine (R04639, EC 3.5.4.16). Catalysed by GTP cyclohydrolase IA: folE.
(5) 7,8-Dihydroneopterin 3'-triphosphate <=> Dihydroneopterin phosphate. Reaction R04638. No gene is listed for this step.
(6) Dihydroneopterin phosphate <=> 7,8-Dihydroneopterin. Reaction R04621. No gene is listed for this step.
(7) 7,8-Dihydroneopterin <=> 6-(Hydroxymethyl)-7,8-dihydropterin. 7,8-Dihydroneopterin <=> Glycolaldehyde + 6-(Hydroxymethyl)-7,8-dihydropterin (R03504, EC 4.1.2.25). Catalysed by 7,8-dihydroneopterin aldolase/epimerase/oxygenase: folB (GBS222_0945).
(8) 6-(Hydroxymethyl)-7,8-dihydropterin <=> 6-Hydroxymethyl-7,8-dihydropterin diphosphate. ATP + 6-(Hydroxymethyl)-7,8-dihydropterin <=> AMP + 6-Hydroxymethyl-7,8-dihydropterin diphosphate (R03503, EC 2.7.6.3). Catalysed by 2-amino-4-hydroxy-6-hydroxymethyldihydropteridine diphosphokinase: folK (GBS222_0944).
(9) From the product of step 7: 6-(Hydroxymethyl)-7,8-dihydropterin <=> Dihydropteroate. 6-(Hydroxymethyl)-7,8-dihydropterin + 4-Aminobenzoate <=> Dihydropteroate + H2O (R03066, EC 2.5.1.15). Catalysed by dihydropteroate synthase: folP (GBS222_0946).
(10) From the product of step 8: 6-Hydroxymethyl-7,8-dihydropterin diphosphate <=> Dihydropteroate. 6-Hydroxymethyl-7,8-dihydropterin diphosphate + 4-Aminobenzoate <=> Diphosphate + Dihydropteroate (R03067, EC 2.5.1.15). Catalysed by dihydropteroate synthase: folP.
(11) Dihydropteroate <=> Dihydrofolate. ATP + Dihydropteroate + L-Glutamate <=> ADP + Orthophosphate + Dihydrofolate (R02237, EC 6.3.2.12, 6.3.2.17). Catalysed by dihydrofolate synthase / folylpolyglutamate synthase: folC (GBS222_0948).
(12) Dihydrofolate <=> Tetrahydrofolate. Tetrahydrofolate + NAD+ <=> Dihydrofolate + NADH + H+ (R00936, EC 1.5.1.3). Catalysed by dihydrofolate reductase: folA (GBS222_1068). Alternatively: Tetrahydrofolate + NADP+ <=> Dihydrofolate + NADPH + H+ (R00939, EC 1.5.1.3). Catalysed by dihydrofolate reductase: folA.

## Reductive pentose phosphate cycle (Calvin cycle) (module M00165, partly present)
(1) CO2 + D-Ribulose 1,5-bisphosphate <=> 3-Phospho-D-glycerate. Reaction R00024. No gene is listed for this step.
(2) 3-Phospho-D-glycerate <=> 3-Phospho-D-glyceroyl phosphate. Reaction R01512 (pgk), as in step 3 of module M00002.
(3) 3-Phospho-D-glyceroyl phosphate <=> D-Glyceraldehyde 3-phosphate. Reaction R01061 (gap), as in step 2 of module M00002.
(4) D-Glyceraldehyde 3-phosphate <=> Glycerone phosphate. Reaction R01015 (tpiA), as in step 1 of module M00002.
(5) D-Glyceraldehyde 3-phosphate + Glycerone phosphate <=> D-Fructose 1,6-bisphosphate. D-Fructose 1,6-bisphosphate <=> Glycerone phosphate + D-Glyceraldehyde 3-phosphate (R01068, EC 4.1.2.13). Catalysed by fructose-bisphosphate aldolase, class II: fba (GBS222_0277).
(6) D-Fructose 1,6-bisphosphate <=> D-Fructose 6-phosphate. D-Fructose 1,6-bisphosphate + H2O <=> D-Fructose 6-phosphate + Orthophosphate (R00762, EC 3.1.3.11). Catalysed by fructose-1,6-bisphosphatase III: fbp (GBS222_0493).
(7) D-Fructose 6-phosphate + D-Glyceraldehyde 3-phosphate <=> D-Erythrose 4-phosphate + D-Xylulose 5-phosphate. Reaction R01067 (GBS222_0040, GBS222_0344, GBS222_0345), as in step 1 of module M00007.
(8) D-Erythrose 4-phosphate + Glycerone phosphate <=> Sedoheptulose 1,7-bisphosphate. Sedoheptulose 1,7-bisphosphate <=> Glycerone phosphate + D-Erythrose 4-phosphate (R01829, EC 4.1.2.13). Catalysed by fructose-bisphosphate aldolase, class II: fba.
(9) From the product of step 7: D-Erythrose 4-phosphate + D-Fructose 6-phosphate <=> Sedoheptulose 7-phosphate + D-Glyceraldehyde 3-phosphate. Reaction R08575 (GBS222_1529), as in step 2 of module M00007.
(10) From the product of step 8: Sedoheptulose 1,7-bisphosphate <=> Sedoheptulose 7-phosphate. Reaction R01845. No gene is listed for this step.
(11) Sedoheptulose 7-phosphate + D-Glyceraldehyde 3-phosphate <=> D-Ribose 5-phosphate + D-Xylulose 5-phosphate. Reaction R01641 (GBS222_0040, GBS222_0344, GBS222_0345), as in step 3 of module M00007.
(12) D-Ribose 5-phosphate <=> D-Ribulose 5-phosphate. Reaction R01056 (rpiA), as in step 5 of module M00007.
(13) From the product of step 11: D-Xylulose 5-phosphate <=> D-Ribulose 5-phosphate. Reaction R01529 (rpe), as in step 4 of module M00007.
(14) D-Ribulose 5-phosphate <=> D-Ribulose 1,5-bisphosphate. Reaction R01523. No gene is listed for this step.

## Glycolysis (Embden-Meyerhof pathway), glucose => pyruvate (module M00001, partly present)
(1) alpha-D-Glucose <=> alpha-D-Glucose 6-phosphate. Reaction R01786 or R02189 or R09085. No gene is listed for this step.
(2) alpha-D-Glucose 6-phosphate <=> D-Fructose 6-phosphate (R13199, EC 5.3.1.9). Catalysed by glucose-6-phosphate isomerase: pgi (GBS222_0156).
(3) D-Fructose 6-phosphate <=> D-Fructose 1,6-bisphosphate. ATP + D-Fructose 6-phosphate <=> ADP + D-Fructose 1,6-bisphosphate (R00756, EC 2.7.1.11). Catalysed by 6-phosphofructokinase 1: pfkA (GBS222_0785).
(4) D-Fructose 1,6-bisphosphate <=> Glycerone phosphate + D-Glyceraldehyde 3-phosphate. Reaction R01068 (fba), as in step 5 of module M00165.
(5) Glycerone phosphate <=> D-Glyceraldehyde 3-phosphate. Reaction R01015 (tpiA), as in step 1 of module M00002.
(6) D-Glyceraldehyde 3-phosphate <=> 3-Phospho-D-glyceroyl phosphate. Reaction R01061 (gap), as in step 2 of module M00002.
(7) 3-Phospho-D-glyceroyl phosphate <=> 3-Phospho-D-glycerate. Reaction R01512 (pgk), as in step 3 of module M00002.
(8) 3-Phospho-D-glycerate <=> 2-Phospho-D-glycerate. Reaction R01518 (gpmA), as in step 4 of module M00002.
(9) 2-Phospho-D-glycerate <=> Phosphoenolpyruvate. Reaction R00658 (eno), as in step 5 of module M00002.
(10) Phosphoenolpyruvate <=> Pyruvate. Reaction R00200 (pyk), as in step 6 of module M00002.

## Methionine biosynthesis, aspartate => homoserine => methionine (module M00017, partly present)
(1) L-Aspartate <=> 4-Phospho-L-aspartate. Reaction R00480 (GBS222_0096), as in step 1 of module M00018.
(2) 4-Phospho-L-aspartate <=> L-Aspartate 4-semialdehyde. Reaction R02291 (asd), as in step 2 of module M00018.
(3) L-Aspartate 4-semialdehyde <=> L-Homoserine. Reaction R01773 (hom), as in step 3 of module M00018. Alternatively: Reaction R01775 (hom), as in step 3 of module M00018.
(4) L-Homoserine <=> O-Succinyl-L-homoserine. Reaction R01777. No gene is listed for this step.
(5) O-Succinyl-L-homoserine <=> L-Cystathionine. Reaction R03260. No gene is listed for this step.
(6) From the product of step 3: L-Homoserine <=> O-Phospho-L-homoserine. Reaction R01771 (thrB), as in step 4 of module M00018.
(7) O-Phospho-L-homoserine <=> L-Cystathionine. Reaction R13363. No gene is listed for this step.
(8) L-Cystathionine <=> L-Homocysteine. L-Cystathionine + H2O <=> L-Homocysteine + Ammonia + Pyruvate (R01286, EC 4.4.1.13). Catalysed by cysteine-S-conjugate beta-lyase: GBS222_1317.
(9) L-Homocysteine <=> L-Methionine. 5-Methyltetrahydropteroyltri-L-glutamate + L-Homocysteine <=> Tetrahydropteroyltri-L-glutamate + L-Methionine (R04405, EC 2.1.1.14). Catalysed by 5-methyltetrahydropteroyltriglutamate--homocysteine methyltransferase: metE (GBS222_1659).

## Shikimate pathway, phosphoenolpyruvate + erythrose-4P => chorismate (module M00022, partly present)
(1) Phosphoenolpyruvate + D-Erythrose 4-phosphate <=> 2-Dehydro-3-deoxy-D-arabino-heptonate 7-phosphate. Phosphoenolpyruvate + D-Erythrose 4-phosphate + H2O <=> 2-Dehydro-3-deoxy-D-arabino-heptonate 7-phosphate + Orthophosphate (R01826, EC 2.5.1.54). Catalysed by 3-deoxy-7-phosphoheptulonate synthase: GBS222_1412.
(2) 2-Dehydro-3-deoxy-D-arabino-heptonate 7-phosphate <=> 3-Dehydroquinate. 2-Dehydro-3-deoxy-D-arabino-heptonate 7-phosphate <=> 3-Dehydroquinate + Orthophosphate (R03083, EC 4.2.3.4). Catalysed by 3-dehydroquinate synthase: aroB (GBS222_1131).
(3) 3-Dehydroquinate <=> 3-Dehydroshikimate. 3-Dehydroquinate <=> 3-Dehydroshikimate + H2O (R03084, EC 4.2.1.10). Catalysed by 3-dehydroquinate dehydratase I: aroD (GBS222_1132).
(4) 3-Dehydroshikimate <=> Shikimate. Reaction R02413. No gene is listed for this step.
(5) Shikimate <=> Shikimate 3-phosphate. ATP + Shikimate <=> ADP + Shikimate 3-phosphate (R02412, EC 2.7.1.71). Catalysed by shikimate kinase: aroK (GBS222_0529).
(6) Shikimate 3-phosphate <=> 5-O-(1-Carboxyvinyl)-3-phosphoshikimate. Phosphoenolpyruvate + Shikimate 3-phosphate <=> Orthophosphate + 5-O-(1-Carboxyvinyl)-3-phosphoshikimate (R03460, EC 2.5.1.19). Catalysed by 3-phosphoshikimate 1-carboxyvinyltransferase: aroA (GBS222_0528).
(7) 5-O-(1-Carboxyvinyl)-3-phosphoshikimate <=> Chorismate. 5-O-(1-Carboxyvinyl)-3-phosphoshikimate <=> Chorismate + Orthophosphate (R01714, EC 4.2.3.5). Catalysed by chorismate synthase: aroC (GBS222_1130).

## De novo pyrimidine biosynthesis, glutamine (+ PRPP) => UMP (module M00051, partly present)
(1) L-Glutamine <=> Carbamoyl phosphate. 2 ATP + L-Glutamine + HCO3- + H2O <=> 2 ADP + Orthophosphate + L-Glutamate + Carbamoyl phosphate (R00575, EC 6.3.5.5). Catalysed by carbamoyl-phosphate synthase large subunit: carB (GBS222_0867), GBS222_1115; carbamoyl-phosphate synthase small subunit: carA (GBS222_0868), carA (GBS222_1116).
(2) Carbamoyl phosphate <=> N-Carbamoyl-L-aspartate. Carbamoyl phosphate + L-Aspartate <=> Orthophosphate + N-Carbamoyl-L-aspartate (R01397, EC 2.1.3.2). Catalysed by aspartate carbamoyltransferase catalytic subunit: pyrB (GBS222_0869).
(3) N-Carbamoyl-L-aspartate <=> (S)-Dihydroorotate. (S)-Dihydroorotate + H2O <=> N-Carbamoyl-L-aspartate (R01993, EC 3.5.2.3). Catalysed by dihydroorotase: pyrC (GBS222_0870).
(4) (S)-Dihydroorotate <=> Orotate. (S)-Dihydroorotate + Fumarate <=> Orotate + Succinate (R01867, EC 1.3.98.1). Catalysed by dihydroorotate dehydrogenase (fumarate): pyrD (GBS222_0484).
(5) Orotate + 5-Phospho-alpha-D-ribose 1-diphosphate <=> Orotidine 5'-phosphate. Orotidine 5'-phosphate + Diphosphate <=> Orotate + 5-Phospho-alpha-D-ribose 1-diphosphate (R01870, EC 2.4.2.10). Catalysed by orotate phosphoribosyltransferase: pyrE (GBS222_0871).
(6) Orotidine 5'-phosphate <=> UMP. Orotidine 5'-phosphate <=> UMP + CO2 (R00965, EC 4.1.1.23). Catalysed by orotidine-5'-phosphate decarboxylase: pyrF (GBS222_0872).

## Pimeloyl-ACP biosynthesis, BioC-BioH pathway, malonyl-ACP => pimeloyl-ACP (module M00572, partly present)
(1) Malonyl-[acyl-carrier protein] <=> Malonyl-[acp] methyl ester. Reaction R09543. No gene is listed for this step.
(2) Malonyl-[acp] methyl ester <=> 3-Ketoglutaryl-[acp] methyl ester. Malonyl-[acp] methyl ester + Malonyl-[acyl-carrier protein] <=> 3-Ketoglutaryl-[acp] methyl ester + CO2 + Acyl-carrier protein (R10115, EC 2.3.1.179). Catalysed by 3-oxoacyl-[acyl-carrier-protein] synthase II: fabF.
(3) 3-Ketoglutaryl-[acp] methyl ester <=> 3-Hydroxyglutaryl-[acp] methyl ester. 3-Ketoglutaryl-[acp] methyl ester + NADPH + H+ <=> 3-Hydroxyglutaryl-[acp] methyl ester + NADP+ (R10116, EC 1.1.1.100). Catalysed by 3-oxoacyl-[acyl-carrier protein] reductase: fabG.
(4) 3-Hydroxyglutaryl-[acp] methyl ester <=> Enoylglutaryl-[acp] methyl ester. 3-Hydroxyglutaryl-[acp] methyl ester <=> Enoylglutaryl-[acp] methyl ester + H2O (R10117, EC 4.2.1.59). Catalysed by 3-hydroxyacyl-[acyl-carrier-protein] dehydratase: fabz.
(5) Enoylglutaryl-[acp] methyl ester <=> Glutaryl-[acp] methyl ester. Reaction R10118. No gene is listed for this step.
(6) Glutaryl-[acp] methyl ester <=> 3-Ketopimeloyl-[acp] methyl ester. Glutaryl-[acp] methyl ester + Malonyl-[acyl-carrier protein] <=> 3-Ketopimeloyl-[acp] methyl ester + CO2 + Acyl-carrier protein (R10119, EC 2.3.1.179). Catalysed by 3-oxoacyl-[acyl-carrier-protein] synthase II: fabF.
(7) 3-Ketopimeloyl-[acp] methyl ester <=> 3-Hydroxypimeloyl-[acp] methyl ester. 3-Ketopimeloyl-[acp] methyl ester + NADPH + H+ <=> 3-Hydroxypimeloyl-[acp] methyl ester + NADP+ (R10120, EC 1.1.1.100). Catalysed by 3-oxoacyl-[acyl-carrier protein] reductase: fabG.
(8) 3-Hydroxypimeloyl-[acp] methyl ester <=> Enoylpimeloyl-[acp] methyl ester. 3-Hydroxypimeloyl-[acp] methyl ester <=> Enoylpimeloyl-[acp] methyl ester + H2O (R10121, EC 4.2.1.59). Catalysed by 3-hydroxyacyl-[acyl-carrier-protein] dehydratase: fabz.
(9) Enoylpimeloyl-[acp] methyl ester <=> Pimeloyl-[acyl-carrier protein] methyl ester. Reaction R10122. No gene is listed for this step.
(10) Pimeloyl-[acyl-carrier protein] methyl ester <=> Pimeloyl-[acyl-carrier protein]. Reaction R09725. No gene is listed for this step.

## C5 isoprenoid biosynthesis, mevalonate pathway (module M00095, partly present)
(1) Acetyl-CoA <=> Acetoacetyl-CoA. 2 Acetyl-CoA <=> CoA + Acetoacetyl-CoA (R00238, EC 2.3.1.9). Catalysed by acetyl-CoA C-acetyltransferase: GBS222_0444.
(2) Acetoacetyl-CoA + Acetyl-CoA <=> (S)-3-Hydroxy-3-methylglutaryl-CoA. Reaction R01978. No gene is listed for this step.
(3) (S)-3-Hydroxy-3-methylglutaryl-CoA <=> (R)-Mevalonate. Reaction R02082. No gene is listed for this step.
(4) (R)-Mevalonate <=> (R)-5-Phosphomevalonate. ATP + (R)-Mevalonate <=> ADP + (R)-5-Phosphomevalonate (R02245, EC 2.7.1.36). Catalysed by mevalonate kinase: mvk (GBS222_1080).
(5) (R)-5-Phosphomevalonate <=> (R)-5-Diphosphomevalonate. ATP + (R)-5-Phosphomevalonate <=> ADP + (R)-5-Diphosphomevalonate (R03245, EC 2.7.4.2). Catalysed by phosphomevalonate kinase: GBS222_1078.
(6) (R)-5-Diphosphomevalonate <=> Isopentenyl diphosphate. ATP + (R)-5-Diphosphomevalonate <=> ADP + Orthophosphate + Isopentenyl diphosphate + CO2 (R01121, EC 4.1.1.33). Catalysed by diphosphomevalonate decarboxylase: mvaD (GBS222_1079).
(7) Isopentenyl diphosphate <=> Dimethylallyl diphosphate (R01123, EC 5.3.3.2). Catalysed by isopentenyl-diphosphate Delta-isomerase: fni (GBS222_1077).

## Semi-phosphorylative Entner-Doudoroff pathway, gluconate => glycerate-3P (module M00308, partly present)
(1) D-Gluconic acid <=> 2-Dehydro-3-deoxy-D-gluconate. Reaction R01538. No gene is listed for this step.
(2) 2-Dehydro-3-deoxy-D-gluconate <=> 2-Dehydro-3-deoxy-6-phospho-D-gluconate. ATP + 2-Dehydro-3-deoxy-D-gluconate <=> ADP + 2-Dehydro-3-deoxy-6-phospho-D-gluconate (R01541, EC 2.7.1.45). Catalysed by 2-dehydro-3-deoxygluconokinase: GBS222_0571.
(3) 2-Dehydro-3-deoxy-6-phospho-D-gluconate <=> D-Glyceraldehyde 3-phosphate + Pyruvate (R05605, EC 4.1.2.14). Catalysed by 2-dehydro-3-deoxyphosphogluconate aldolase / (4S)-4-hydroxy-2-oxoglutarate aldolase: GBS222_1567.
(4) D-Glyceraldehyde 3-phosphate <=> 3-Phospho-D-glyceroyl phosphate. Reaction R01061 (gap), as in step 2 of module M00002.
(5) 3-Phospho-D-glyceroyl phosphate <=> 3-Phospho-D-glycerate. Reaction R01512 (pgk), as in step 3 of module M00002.

## Galactose degradation, Leloir pathway, galactose => alpha-D-glucose-1P (module M00632, partly present)
(1) D-Galactose <=> alpha-D-Galactose (R10619, EC 5.1.3.3). Catalysed by aldose 1-epimerase: GBS222_0413.
(2) alpha-D-Galactose <=> alpha-D-Galactose 1-phosphate. Reaction R01092. No gene is listed for this step.
(3) alpha-D-Galactose 1-phosphate + UDP-glucose <=> UDP-alpha-D-galactose + D-Glucose 1-phosphate. UDP-glucose + alpha-D-Galactose 1-phosphate <=> D-Glucose 1-phosphate + UDP-alpha-D-galactose (R00955, EC 2.7.7.12). Catalysed by UDPglucose--hexose-1-phosphate uridylyltransferase: galT (GBS222_0411).
(4) UDP-alpha-D-galactose <=> UDP-glucose. UDP-glucose <=> UDP-alpha-D-galactose (R00291, EC 5.1.3.2). Catalysed by UDP-glucose 4-epimerase: galE (GBS222_1583).

## Cysteine biosynthesis, methionine => cysteine (module M00609, partly present)
(1) L-Methionine <=> S-Adenosyl-L-methionine. Orthophosphate + Diphosphate + S-Adenosyl-L-methionine <=> ATP + L-Methionine + H2O (R00177, EC 2.5.1.6). Catalysed by S-adenosylmethionine synthetase: metK (GBS222_0702).
(2) S-Adenosyl-L-methionine <=> S-Adenosyl-L-homocysteine. Reaction R10404. No gene is listed for this step.
(3) S-Adenosyl-L-homocysteine <=> S-Ribosyl-L-homocysteine. S-Adenosyl-L-homocysteine + H2O <=> S-Ribosyl-L-homocysteine + Adenine (R00194, EC 3.2.2.9). Catalysed by adenosylhomocysteine nucleosidase: pfs (GBS222_1273).
(4) S-Ribosyl-L-homocysteine <=> L-Homocysteine. S-Ribosyl-L-homocysteine <=> (S)-4,5-Dihydroxypentane-2,3-dione + L-Homocysteine (R01291, EC 4.4.1.21). Catalysed by S-ribosylhomocysteine lyase: luxS (GBS222_0066).
(5) L-Homocysteine <=> L-Cystathionine. Reaction R10305. No gene is listed for this step.
(6) L-Cystathionine <=> L-Cysteine. Reaction R01001. No gene is listed for this step.

## C4-dicarboxylic acid cycle, NADP - malic enzyme type (module M00172, partly present)
(1) Phosphoenolpyruvate <=> Oxaloacetate. Orthophosphate + Oxaloacetate <=> H2O + Phosphoenolpyruvate + CO2 (R00345, EC 4.1.1.31). Catalysed by phosphoenolpyruvate carboxylase: ppc (GBS222_0633).
(2) Oxaloacetate <=> (S)-Malate. Reaction R00343. No gene is listed for this step.
(3) (S)-Malate <=> Pyruvate + CO2. Reaction R00216. No gene is listed for this step.
(4) Pyruvate <=> Phosphoenolpyruvate. ATP + Pyruvate + Orthophosphate <=> AMP + Phosphoenolpyruvate + Diphosphate (R00206, EC 2.7.9.1). Catalysed by pyruvate, orthophosphate dikinase: ppdK (GBS222_1396).

## Further reactions
* 3-Oxohexanoyl-CoA <=> Butanoyl-CoA + Acetyl-CoA. Acetyl-CoA + Butanoyl-CoA <=> CoA + 3-Oxohexanoyl-CoA (R01177, EC 2.3.1.9). Catalysed by acetyl-CoA C-acetyltransferase: GBS222_0444.
* Catechol <=> 2-Hydroxymuconate semialdehyde. Catechol + Oxygen <=> 2-Hydroxymuconate semialdehyde (R00816, EC 1.13.11.2). Catalysed by catechol 2,3-dioxygenase: GBS222_1687.
* 2-Hydroxymuconate <=> gamma-Oxalocrotonate (R03966, EC 5.3.2.6). Catalysed by 4-oxalocrotonate tautomerase: GBS222_0903.
* Acetaldehyde <=> Acetyl-CoA. Acetaldehyde + CoA + NAD+ <=> Acetyl-CoA + NADH + H+ (R00228, EC 1.2.1.10). Catalysed by acetaldehyde dehydrogenase / alcohol dehydrogenase: GBS222_0204.
* 4-Methylcatechol <=> 2-Hydroxy-5-methyl-cis,cis-muconic semialdehyde. 4-Methylcatechol + Oxygen <=> 2-Hydroxy-5-methyl-cis,cis-muconic semialdehyde (R05295, EC 1.13.11.2). Catalysed by catechol 2,3-dioxygenase: GBS222_1687.
* 2-Hydroxy-5-methyl-cis,cis-muconate <=> 2-Oxo-5-methyl-cis-muconate (R05389, EC 5.3.2.6). Catalysed by 4-oxalocrotonate tautomerase: GBS222_0903.
* 5'-Methylthioadenosine <=> 5-Methylthio-D-ribose. 5'-Methylthioadenosine + H2O <=> Adenine + 5-Methylthio-D-ribose (R01401, EC 3.2.2.9). Catalysed by adenosylhomocysteine nucleosidase: pfs.
* Pyruvate <=> (S)-2-Acetolactate. (S)-2-Acetolactate + CO2 <=> 2 Pyruvate (R00226, EC 2.2.1.6). Catalysed by acetolactate synthase I/II/III large subunit: budB (GBS222_1021).
* 3-Methyl-2-oxobutanoic acid <=> L-Valine. L-Valine + 2-Oxoglutarate <=> 3-Methyl-2-oxobutanoic acid + L-Glutamate (R01214, EC 2.6.1.42). Catalysed by branched-chain amino acid aminotransferase: ilvE (GBS222_0982).
* 2-Oxobutanoate <=> (S)-2-Aceto-2-hydroxybutanoate. Pyruvate + 2-Oxobutanoate <=> (S)-2-Aceto-2-hydroxybutanoate + CO2 (R08648, EC 2.2.1.6). Catalysed by acetolactate synthase I/II/III large subunit: budB.
* (S)-3-Methyl-2-oxopentanoic acid <=> L-Isoleucine. L-Isoleucine + 2-Oxoglutarate <=> (S)-3-Methyl-2-oxopentanoic acid + L-Glutamate (R02199, EC 2.6.1.42). Catalysed by branched-chain amino acid aminotransferase: ilvE.
* 5-Oxopentanoate <=> Glutarate. 5-Oxopentanoate + NAD+ + H2O <=> Glutarate + NADH + H+ (R02401, EC 1.2.1.20). Catalysed by succinate-semialdehyde dehydrogenase / glutarate-semialdehyde dehydrogenase: GBS222_0954.
* L-Histidinol phosphate <=> L-Histidinol. L-Histidinol phosphate + H2O <=> L-Histidinol + Orthophosphate (R03013, EC 3.1.3.15). Catalysed by histidinol-phosphatase (PHP family): GBS222_1046.
* D-Glycerate <=> 2-Phospho-D-glycerate. D-Glycerate + ATP <=> 2-Phospho-D-glycerate + ADP (R08572, EC 2.7.1.165). Catalysed by glycerate 2-kinase: GBS222_0666.
* alpha-D-Glucose 6-phosphate <=> beta-D-Glucose 6-phosphate (R02739, EC 5.3.1.9). Catalysed by glucose-6-phosphate isomerase: pgi.
* L-Glutamate <=> L-Glutamyl-tRNA(Glu). tRNA(Glu) + L-Glutamate + ATP <=> L-Glutamyl-tRNA(Glu) + Diphosphate + AMP (R05578, EC 6.1.1.24). Catalysed by nondiscriminating glutamyl-tRNA synthetase: gltX (GBS222_0264).
